Fatty Acid, Biosynthesis in Saccharomyces cerevisiae S288C
Subsystem of Model Exported from COBRA Toolbox (rangel10/tesis-repo), a genome-scale metabolic model of Saccharomyces cerevisiae S288C. It holds 63 reactions and 22 genes.

1. Acetyl-CoA carboxylase (ACCOAC), EC 6.4.1.2
   Acetyl-CoA + ATP + Bicarbonate ⇌ ADP + H+ + Malonyl CoA + Phosphate  (cytoplasm)
   Genes: ACC1

2. Fatty acid synthase  n C180 (FAS180), EC 2.3.1.85
   3 H+ + Malonyl CoA + Hexadecanoate (n-C16:0) + 2 NADPH → CO2 + CoA + H2O + Octadecanoate (n-C18:0) + 2 NADP+  (cytoplasm)
   Genes: ACB1 and ACC1 and FAS1 and FAS2

3. Fatty acid  CoA ligase  octadecanoate (FACOAL180), EC 6.2.1.3
   ATP + CoA + Octadecanoate (n-C18:0) ⇌ AMP + Diphosphate + Stearoyl-CoA (n-C18:0CoA)  (cytoplasm)
   Genes: FAA1 or FAA3 or FAA4

4. Stearoyl CoA desaturase  n C180CoA   n C181CoA (DESAT18), EC 1.14.19.1
   H+ + NADPH + O2 + Stearoyl-CoA (n-C18:0CoA) → 2 H2O + NADP+ + Octadecenoyl-CoA (n-C18:1CoA)  (cytoplasm)
   Genes: OLE1

5. Oleoyl CoA desaturase  n C181CoA   n C182CoA (DESAT18_2)
   H+ + NADPH + Octadecenoyl-CoA (n-C18:1CoA) + O2 → 2 H2O + NADP+ + Octadecynoyl CoA n C182CoA  (cytoplasm)

6. Fatty acid  CoA ligase  octadecynoate (FACOAL182)
   ATP + CoA + Octadecadienoate n C182 ⇌ AMP + Diphosphate + Octadecynoyl CoA n C182CoA  (cytoplasm)
   Genes: FAA1 or FAA4 or FAA3

7. Fatty acid  CoA ligase  octadecenoate (FACOAL181)
   ATP + CoA + Octadecenoate (n-C18:1) ⇌ AMP + Diphosphate + Octadecenoyl-CoA (n-C18:1CoA)  (cytoplasm)
   Genes: FAA1 or FAA3 or FAA4

8. Fatty acyl ACP hydrolase (FA180ACPH), EC 3.1.2.14
   H2O + Octadecanoyl-ACP (n-C18:0ACP) ⇌ Acyl carrier protein + H+ + Octadecanoate (n-C18:0)  (cytoplasm)
   Genes: FAS1 and FAS2

9. Acetyl-CoA ACP transacylase (ACOATA), EC 2.3.1.-, 2.3.1.179, 2.3.1.180
   Acyl carrier protein + Acetyl-CoA ⇌ Acetyl-ACP + CoA  (cytoplasm)
   Genes: FAS1 and FAS2

10. Fatty-acyl-ACP hydrolase (FA120ACPHi), EC 3.1.2.21
   Dodecanoyl-ACP (n-C12:0ACP) + H2O ⇌ Acyl carrier protein + Dodecanoate (n-C12:0) + H+  (cytoplasm)
   Genes: FAS1 and FAS2

11. Fatty-acyl-ACP hydrolase (FA140ACPHi), EC 3.1.2.14
   H2O + Myristoyl-ACP (n-C14:0ACP) ⇌ Acyl carrier protein + H+ + Tetradecanoate (n-C14:0)  (cytoplasm)
   Genes: FAS1 and FAS2

12. Fatty-acyl-ACP hydrolase (FA141ACPHi), EC 3.1.2.14
   H2O + Cis-tetradec-7-enoyl-[acyl-carrier protein] (n-C14:1) ⇌ Acyl carrier protein + H+ + Tetradecenoate (n-C14:1)  (cytoplasm)
   Genes: FAS1 and FAS2

13. Fatty-acyl-ACP hydrolase (FA160ACPHi), EC 3.1.2.14
   H2O + Palmitoyl-ACP (n-C16:0ACP) ⇌ Acyl carrier protein + H+ + Hexadecanoate (n-C16:0)  (cytoplasm)
   Genes: FAS1 and FAS2

14. Fatty-acyl-ACP hydrolase (FA161ACPHi), EC 3.1.2.14
   H2O + Cis-hexadec-9-enoyl-[acyl-carrier protein] (n-C16:1) ⇌ Acyl carrier protein + H+ + Hexadecenoate (n-C16:1)  (cytoplasm)
   Genes: FAS1 and FAS2

15. Fatty acyl ACP hydrolase (FA181ACPH), EC 3.1.2.14
   H2O + Cis-octadec-11-enoyl-[acyl-carrier protein] (n-C18:1) ⇌ Acyl carrier protein + H+ + Octadecenoate (n-C18:1)  (cytoplasm)
   Genes: FAS1 and FAS2

16. Fatty acyl ACP hydrolase (FA182ACPH)
   H2O + Octadecynoyl ACP n C182ACP ⇌ Acyl carrier protein + H+ + Octadecadienoate n C182  (cytoplasm)
   Genes: FAS1 and FAS2

17. Malonyl-CoA-ACP transacylase (MCOATA), EC 2.3.1.-, 2.3.1.0, 2.3.1.39
   Acyl carrier protein + Malonyl CoA ⇌ CoA + Malonyl-[acyl-carrier protein]  (cytoplasm)
   Genes: FAS1 and FAS2

18. Fatty acid  CoA ligase  hexadecenoate (FACOAL161)
   ATP + CoA + Hexadecenoate (n-C16:1) ⇌ AMP + Hexadecenoyl-CoA (n-C16:1CoA) + Diphosphate  (cytoplasm)
   Genes: FAA1 or FAA3 or FAA4

19. Fatty acid  CoA ligase  hexadecanoate (FACOAL160), EC 6.2.1.3
   ATP + CoA + Hexadecanoate (n-C16:0) ⇌ AMP + Palmitoyl-CoA (n-C16:0CoA) + Diphosphate  (cytoplasm)
   Genes: FAA1 or FAA3 or FAA4

20. Palmitoyl CoA desaturase  n C160CoA   n C161CoA (DESAT16), EC 1.14.19.1
   H+ + Palmitoyl-CoA (n-C16:0CoA) + NADPH + O2 → 2 H2O + Hexadecenoyl-CoA (n-C16:1CoA) + NADP+  (cytoplasm)
   Genes: OLE1

21. Fatty acyl CoA synthase  n C180CoA (FAS180COA), EC 2.3.1.86
   3 H+ + Malonyl CoA + Palmitoyl-CoA (n-C16:0CoA) + 2 NADPH → CO2 + CoA + H2O + 2 NADP+ + Stearoyl-CoA (n-C18:0CoA)  (cytoplasm)
   Genes: ACB1 and ACC1 and FAS1 and FAS2

22. Fatty acid synthase  n C181 (FAS181)
   4 H+ + Malonyl CoA + Hexadecanoate (n-C16:0) + 3 NADPH + O2 → CO2 + CoA + 3 H2O + 3 NADP+ + Octadecenoate (n-C18:1)  (cytoplasm)
   Genes: ELO1

23. Fatty acid  CoA ligase  tetradecenoate (FACOAL141), EC 6.2.1.3
   ATP + CoA + Tetradecenoate (n-C14:1) ⇌ AMP + Diphosphate + Tetradecenoyl-CoA (n-C14:1CoA)  (cytoplasm)
   Genes: FAA1 or FAA3 or FAA4

24. Fatty acid  CoA ligase  tetradecanoate (FACOAL140)
   ATP + CoA + Tetradecanoate (n-C14:0) ⇌ AMP + Diphosphate + Tetradecanoyl-CoA (n-C14:0CoA)  (cytoplasm)
   Genes: FAA1 or FAA3 or FAA4

25. Myristicoyl CoA desaturase  n C140CoA   n C141CoA (DESAT14), EC 1.14.19.1
   H+ + NADPH + O2 + Tetradecanoyl-CoA (n-C14:0CoA) → 2 H2O + NADP+ + Tetradecenoyl-CoA (n-C14:1CoA)  (cytoplasm)

26. Fatty acyl CoA synthase  n C160CoA (FAS160COA), EC 2.3.1.86
   3 H+ + Malonyl CoA + 2 NADPH + Tetradecanoyl-CoA (n-C14:0CoA) → CO2 + CoA + H2O + Palmitoyl-CoA (n-C16:0CoA) + 2 NADP+  (cytoplasm)
   Genes: ACB1 and ACC1 and FAS1 and FAS2

27. Fatty acid synthase  n C160 (FAS160), EC 2.3.1.85
   3 H+ + Malonyl CoA + 2 NADPH + Tetradecanoate (n-C14:0) → CO2 + CoA + H2O + Hexadecanoate (n-C16:0) + 2 NADP+  (cytoplasm)
   Genes: ACB1 and ACC1 and FAS1 and FAS2

28. Fatty acid synthase  n C161 (FAS161)
   4 H+ + Malonyl CoA + 3 NADPH + O2 + Tetradecanoate (n-C14:0) → CO2 + CoA + 3 H2O + Hexadecenoate (n-C16:1) + 3 NADP+  (cytoplasm)
   Genes: ELO1

29. Fatty acid synthase  n C140 (FAS140), EC 2.3.1.85
   Dodecanoate (n-C12:0) + 3 H+ + Malonyl CoA + 2 NADPH → CO2 + CoA + H2O + 2 NADP+ + Tetradecanoate (n-C14:0)  (cytoplasm)
   Genes: ACB1 and ACC1 and FAS1 and FAS2

30. Fatty acid synthase  n C141 (FAS141)
   Dodecanoate (n-C12:0) + 4 H+ + Malonyl CoA + 3 NADPH + O2 → CO2 + CoA + 3 H2O + 3 NADP+ + Tetradecenoate (n-C14:1)  (cytoplasm)
   Genes: ELO1

31. Fatty acid synthase  n C240   lumped reaction (FAS240_L)
   9 H+ + 3 Malonyl CoA + Octadecanoate (n-C18:0) + 6 NADPH → 3 CO2 + 3 CoA + 3 H2O + 6 NADP+ + Tetracosanoate n C240  (cytoplasm)
   Genes: ELO2 and ELO3 and TSC13

32. Fatty acid synthase  n C260 (FAS260)
   3 H+ + Malonyl CoA + 2 NADPH + Tetracosanoate n C240 → CO2 + CoA + H2O + Hexacosanoate n C260 + 2 NADP+  (cytoplasm)
   Genes: ELO2 and ELO3 and TSC13

33. Fatty acid synthase  n C100 (FAS100), EC 2.3.1.85
   3 H+ + Malonyl CoA + 2 NADPH + Octanoate (n-C8:0) → CO2 + CoA + Decanoate (n-C10:0) + H2O + 2 NADP+  (cytoplasm)
   Genes: ACB1 and ACC1 and FAS1 and FAS2

34. Fatty acid synthase  n C120 (FAS120), EC 2.3.1.85
   Decanoate (n-C10:0) + 3 H+ + Malonyl CoA + 2 NADPH → Dodecanoate (n-C12:0) + CO2 + CoA + H2O + 2 NADP+  (cytoplasm)
   Genes: ACB1 and ACC1 and FAS1 and FAS2

35. Fatty acyl CoA synthase  n C100CoA (FAS100COA), EC 2.3.1.86
   3 H+ + Malonyl CoA + Octanoyl-CoA (n-C8:0CoA) + 2 NADPH → Decanoyl-CoA (n-C10:0CoA) + CO2 + CoA + H2O + 2 NADP+  (cytoplasm)
   Genes: ACB1 and ACC1 and FAS1 and FAS2

36. Fatty acyl CoA synthase  n C120CoA (FAS120COA), EC 2.3.1.86
   Decanoyl-CoA (n-C10:0CoA) + 3 H+ + Malonyl CoA + 2 NADPH → Dodecanoyl-CoA (n-C12:0CoA) + CO2 + CoA + H2O + 2 NADP+  (cytoplasm)
   Genes: ACB1 and ACC1 and FAS1 and FAS2

37. Fatty acyl CoA synthase  n C140CoA (FAS140COA), EC 2.3.1.86
   Dodecanoyl-CoA (n-C12:0CoA) + 3 H+ + Malonyl CoA + 2 NADPH → CO2 + CoA + H2O + 2 NADP+ + Tetradecanoyl-CoA (n-C14:0CoA)  (cytoplasm)
   Genes: ACB1 and ACC1 and FAS1 and FAS2

38. Fatty acyl CoA synthase  n C80CoA   lumped reaction (FAS80COA_L), EC 2.3.1.86
   Acetyl-CoA + 9 H+ + 3 Malonyl CoA + 6 NADPH → 3 CO2 + 3 CoA + 3 H2O + Octanoyl-CoA (n-C8:0CoA) + 6 NADP+  (cytoplasm)
   Genes: ACB1 and ACC1 and FAS1 and FAS2

39. Fatty acid synthase  n C80   lumped reaction (FAS80_L), EC 2.3.1.85
   Acetyl-CoA + 8 H+ + 3 Malonyl CoA + 6 NADPH → 3 CO2 + 4 CoA + 2 H2O + 6 NADP+ + Octanoate (n-C8:0)  (cytoplasm)
   Genes: ACB1 and ACC1 and FAS1 and FAS2

40. Acetyl Coa carboxylase  mitochondrial (ACCOACrm), EC 6.4.1.2
   Acetyl-CoA + ATP + Bicarbonate ⇌ ADP + H+ + Malonyl CoA + Phosphate  (mitochondrion)
   Genes: HFA1

41. Malonyl CoA ACP transacylase  mitochondrial (MCOATAm), EC 2.3.1.-, 2.3.1.0, 2.3.1.39
   Acyl carrier protein + Malonyl CoA ⇌ CoA + Malonyl-[acyl-carrier protein]  (mitochondrion)
   Genes: ACP1 and CEM1 and HTD2 and MCT1 and ETR1 and OAR1

42. Fatty acyl ACP synthase  n C161ACP   mitochondrial (FAS161ACPm)
   4 H+ + Malonyl-[acyl-carrier protein] + Myristoyl-ACP (n-C14:0ACP) + O2 + 3 NADPH → Acyl carrier protein + CO2 + 3 H2O + Cis-hexadec-9-enoyl-[acyl-carrier protein] (n-C16:1) + 3 NADP+  (mitochondrion)
   Genes: ACP1 and CEM1 and HTD2 and MCT1 and ETR1 and OAR1

43. Acetyl CoA ACP transacylase (ACOATAm), EC 2.3.1.-, 2.3.1.179, 2.3.1.180
   Acyl carrier protein + Acetyl-CoA ⇌ Acetyl-ACP + CoA  (mitochondrion)
   Genes: ACP1 and CEM1 and HTD2 and MCT1 and ETR1 and OAR1

44. Fatty acyl ACP synthase  n C80ACP   mitochondrial  lumped reaction (FAS80ACPm_L)
   Acetyl-ACP + 9 H+ + 3 Malonyl-[acyl-carrier protein] + 6 NADPH → 3 Acyl carrier protein + 3 CO2 + 3 H2O + Octanoyl-ACP (n-C8:0ACP) + 6 NADP+  (mitochondrion)
   Genes: ACP1 and CEM1 and HTD2 and MCT1 and ETR1 and OAR1

45. Fatty acyl ACP synthase  n C100ACP   mitochondrial (FAS100ACPm)
   3 H+ + Malonyl-[acyl-carrier protein] + Octanoyl-ACP (n-C8:0ACP) + 2 NADPH → Acyl carrier protein + CO2 + Decanoyl-ACP (n-C10:0ACP) + H2O + 2 NADP+  (mitochondrion)
   Genes: ACP1 and CEM1 and HTD2 and MCT1 and ETR1 and OAR1

46. Fatty acyl ACP synthase  n C120ACP   mitochondrial (FAS120ACPm)
   Decanoyl-ACP (n-C10:0ACP) + 3 H+ + Malonyl-[acyl-carrier protein] + 2 NADPH → Acyl carrier protein + Dodecanoyl-ACP (n-C12:0ACP) + CO2 + H2O + 2 NADP+  (mitochondrion)
   Genes: ACP1 and CEM1 and HTD2 and MCT1 and ETR1 and OAR1

47. Fatty acyl ACP synthase  n C140ACP   mitochondrial (FAS140ACPm)
   Dodecanoyl-ACP (n-C12:0ACP) + 3 H+ + Malonyl-[acyl-carrier protein] + 2 NADPH → Acyl carrier protein + CO2 + H2O + Myristoyl-ACP (n-C14:0ACP) + 2 NADP+  (mitochondrion)
   Genes: ACP1 and CEM1 and HTD2 and MCT1 and ETR1 and OAR1

48. Fatty acyl ACP synthase  n C160ACP   mitochondrial (FAS160ACPm)
   3 H+ + Malonyl-[acyl-carrier protein] + Myristoyl-ACP (n-C14:0ACP) + 2 NADPH → Acyl carrier protein + CO2 + H2O + 2 NADP+ + Palmitoyl-ACP (n-C16:0ACP)  (mitochondrion)
   Genes: ACP1 and CEM1 and HTD2 and MCT1 and ETR1 and OAR1

49. Fatty acyl ACP synthase  n C180ACP   mitochondrial (FAS180ACPm)
   3 H+ + Malonyl-[acyl-carrier protein] + 2 NADPH + Palmitoyl-ACP (n-C16:0ACP) → Acyl carrier protein + CO2 + H2O + Octadecanoyl-ACP (n-C18:0ACP) + 2 NADP+  (mitochondrion)
   Genes: ACP1 and CEM1 and HTD2 and MCT1 and ETR1 and OAR1

50. Fatty acyl ACP synthase  n C181ACP   mitochondrial (FAS181ACPm)
   4 H+ + Malonyl-[acyl-carrier protein] + O2 + 3 NADPH + Palmitoyl-ACP (n-C16:0ACP) → Acyl carrier protein + CO2 + 3 H2O + 3 NADP+ + Cis-octadec-11-enoyl-[acyl-carrier protein] (n-C18:1)  (mitochondrion)
   Genes: ACP1 and CEM1 and HTD2 and MCT1 and ETR1 and OAR1

51. Fatty acyl ACP synthase  n C182ACP   mitochondrial (FAS182ACPm)
   5 H+ + Malonyl-[acyl-carrier protein] + 2 O2 + 4 NADPH + Palmitoyl-ACP (n-C16:0ACP) → Acyl carrier protein + CO2 + 5 H2O + 4 NADP+ + Octadecynoyl ACP n C182ACP  (mitochondrion)
   Genes: ACP1 and CEM1 and HTD2 and MCT1 and ETR1 and OAR1

52. Fatty acyl ACP synthase  n C141ACP   mitochondrial (FAS141ACPm)
   Dodecanoyl-ACP (n-C12:0ACP) + 4 H+ + Malonyl-[acyl-carrier protein] + O2 + 3 NADPH → Acyl carrier protein + CO2 + 3 H2O + 3 NADP+ + Cis-tetradec-7-enoyl-[acyl-carrier protein] (n-C14:1)  (mitochondrion)
   Genes: ACP1 and CEM1 and HTD2 and MCT1 and ETR1 and OAR1

53. Acetyl-CoA C-acetyltransferase (ACACT1r), EC 2.3.1.9
   2 Acetyl-CoA → Acetoacetyl-CoA + CoA  (cytoplasm)
   Genes: ERG10

54. Acetyl CoA C acetyltransferase  mitochondrial (ACACT1m), EC 2.3.1.9
   2 Acetyl-CoA → Acetoacetyl-CoA + CoA  (mitochondrion)
   Genes: ERG10

55. Fatty acid  CoA ligase  hexadecenoate   peroxisomal (FACOAL161p)
   ATP + CoA + Hexadecenoate (n-C16:1) ⇌ AMP + Hexadecenoyl-CoA (n-C16:1CoA) + Diphosphate  (peroxisome)
   Genes: FAA2

56. Fatty acid  CoA ligase  n C240   peroxisomal (FACOAL240p)
   ATP + CoA + Tetracosanoate n C240 ⇌ AMP + Diphosphate + Tetracosanoyl CoA n C240CoA  (peroxisome)
   Genes: FAT1

57. Fatty acid  CoA ligase  n C260   peroxisomal (FACOAL260p)
   ATP + CoA + Hexacosanoate n C260 ⇌ AMP + Hexacosanoyl CoA n C260CoA + Diphosphate  (peroxisome)
   Genes: FAT1

58. Fatty acid  CoA ligase  octanoate   peroxisomal (FACOAL80p), EC 6.2.1.3
   ATP + CoA + Octanoate (n-C8:0) ⇌ AMP + Octanoyl-CoA (n-C8:0CoA) + Diphosphate  (peroxisome)
   Genes: FAA2

59. Fatty acid  CoA ligase  decanoate   peroxisomal (FACOAL100p), EC 6.2.1.3
   ATP + Decanoate (n-C10:0) + CoA ⇌ AMP + Decanoyl-CoA (n-C10:0CoA) + Diphosphate  (peroxisome)
   Genes: FAA2

60. Fatty acid  CoA ligase  dodecanoate   peroxisomal (FACOAL120p), EC 6.2.1.3
   ATP + Dodecanoate (n-C12:0) + CoA ⇌ AMP + Dodecanoyl-CoA (n-C12:0CoA) + Diphosphate  (peroxisome)
   Genes: FAA2

61. Fatty acid  CoA ligase  tetradecanoate   peroxisomal (FACOAL140p)
   ATP + CoA + Tetradecanoate (n-C14:0) ⇌ AMP + Diphosphate + Tetradecanoyl-CoA (n-C14:0CoA)  (peroxisome)
   Genes: FAA2

62. Fatty acid  CoA ligase  tetradecenoate   peroxisomal (FACOAL141p), EC 6.2.1.3
   ATP + CoA + Tetradecenoate (n-C14:1) ⇌ AMP + Diphosphate + Tetradecenoyl-CoA (n-C14:1CoA)  (peroxisome)
   Genes: FAA2

63. Fatty acid  CoA ligase  hexadecanoate   peroxisomal (FACOAL160p), EC 6.2.1.3
   ATP + CoA + Hexadecanoate (n-C16:0) ⇌ AMP + Palmitoyl-CoA (n-C16:0CoA) + Diphosphate  (peroxisome)
   Genes: FAA2

Genes: ACC1, HFA1, FAS1, FAS2, ACP1, CEM1, HTD2, MCT1, ETR1, OAR1, OLE1, ERG10, FAA1, FAA3, FAA4, FAA2, FAT1, ACB1, ELO1, ELO2, ELO3, TSC13